One subsystem of Model Exported from COBRA Toolbox (hongzhonglu/yeast_GEM_multi_omics_analysis), a genome-scale metabolic model of Saccharomyces cerevisiae S288C: 27 reactions and 23 genes.

- ATP + L-aspartate -> 4-phospho-L-aspartate + ADP in the cytoplasm. aspartate kinase, encoded by HOM3 [YER052C].
- 4-phospho-L-aspartate + H+ + NADPH -> L-aspartate 4-semialdehyde + NADP(+) + phosphate in the cytoplasm. aspartate-semialdehyde dehydrogenase, encoded by HOM2 [YDR158W].
- H+ + L-aspartate 4-semialdehyde + NADH -> L-homoserine + NAD in the cytoplasm. homoserine dehydrogenase (NADH), encoded by HOM6 [YJR139C].
- ATP + L-homoserine -> ADP + H+ + O-phospho-L-homoserine in the cytoplasm. homoserine kinase, encoded by THR1 [YHR025W].
- H2O + O-phospho-L-homoserine -> L-threonine + phosphate in the cytoplasm. threonine synthase, encoded by THR4 [YCR053W].
- L-threonine -> 2-oxobutanoate + ammonium in the cytoplasm. L-threonine deaminase, encoded by CHA1 [YCL064C].
- L-threonine -> acetaldehyde + L-glycine in the cytoplasm. threonine aldolase, encoded by GLY1 [YEL046C].
- L-serine + THF <-> 5,10-methylenetetrahydrofolate + H2O + L-glycine in the cytoplasm. glycine hydroxymethyltransferase, encoded by SHM2 [YLR058C]. alternative MetaNetX ID MNXR124474 (PR #220)
- L-allothreonine + NADP(+) <-> H+ + L-2-amino-3-oxobutanoate + NADPH in the cytoplasm. L-allo-threonine dehydrogenase, encoded by ORA1 [YMR226C].
- CoA + L-2-amino-3-oxobutanoate -> acetyl-CoA + L-glycine in the cytoplasm. glycine C-acetyltransferase, no gene assigned.
- H+ + L-2-amino-3-oxobutanoate -> aminoacetone + CO2 in the cytoplasm. L-2-amino-3-oxobutanoate decarboxylation (spontaneous), no gene assigned.
- aminoacetone + H2O + oxygen -> ammonium + hydrogen peroxide + methylglyoxal in the cytoplasm. Aminoacetone:oxygen oxidoreductase(deaminating)(flavin-containing), no gene assigned.
- L-serine + NADP(+) -> H+ + L-alpha-formylglycine + NADPH in the cytoplasm. L-serine dehydrogenase, encoded by ORA1 [YMR226C].
- L-serine + THF <-> 5,10-methylenetetrahydrofolate + H2O + L-glycine in the cytoplasm. glycine hydroxymethyltransferase, encoded by SHM1 [YBR263W]. alternative MetaNetX ID MNXR124474 (PR #220)
- L-glycine + NAD + THF -> 5,10-methylenetetrahydrofolate + ammonium + CO2 + NADH in the cytoplasm. glycine cleavage system, encoded by GCV3 [YAL044C] and GCV1 [YDR019C] and LPD1 [YFL018C] and GCV2 [YMR189W].
- dihydrolipoamide + NAD -> H+ + lipoamide + NADH in the cytoplasm. glycine-cleavage complex (lipoamide), encoded by (GCV3 [YAL044C] and GCV1 [YDR019C] and LPD1 [YFL018C] and GCV2 [YMR189W]) or (KGD2 [YDR148C] and LPD1 [YFL018C] and KGD1 [YIL125W]).
- L-allothreonine -> acetaldehyde + L-glycine in the cytoplasm. L-allo-threonine aldolase, encoded by GLY1 [YEL046C].
- L-threonine -> 2-oxobutanoate + ammonium in the cytoplasm. L-threonine deaminase, encoded by ILV1 [YER086W].
- 3-phosphonato-D-glycerate(3-) + NAD -> 3-phospho-hydroxypyruvate + H+ + NADH in the cytoplasm. phosphoglycerate dehydrogenase, encoded by SER3 [YER081W] or SER33 [YIL074C].
- 3-phospho-hydroxypyruvate + L-glutamate -> 2-oxoglutarate + 3-phospho-serine in the cytoplasm. phosphoserine transaminase, encoded by SER1 [YOR184W].
- NAD + 2-hydroxyglutarate <-> 2-oxoglutarate + H+ + NADH in the cytoplasm. phosphoglycerate dehydrogenase, encoded by SER33 [YIL074C] or SER3 [YER081W]. metabolites observed in metabolomics data (PR #156)
- 3-phospho-serine + H2O -> L-serine + phosphate in the cytoplasm. phosphoserine phosphatase (L-serine), encoded by SER2 [YGR208W].
- L-homocysteine + L-serine -> H2O + L-cystathionine in the cytoplasm. cystathionine beta-synthase, encoded by CYS4 [YGR155W].
- L-serine -> ammonium + pyruvate in the cytoplasm. L-serine deaminase, encoded by CHA1 [YCL064C].
- H2O + O-phospho-L-threonine -> L-threonine + phosphate in the cytoplasm. acid phosphatase / phosphotransferase, no gene assigned.
- H2O + O-phosphonatooxy-D-serine(2-) <-> phosphate + D-Serine in the cytoplasm. D-O-Phosphoserine phosphohydrolase, no gene assigned.
- D-Serine -> ammonium + pyruvate in the cytoplasm. D-serine ammonia-lyase, encoded by DSD1 [YGL196W]. added after new annotation (PR #142) | rxnDirection curated (PR #227)

Subsystem: Glycine, serine and threonine metabolism